model_Tgondii (BioSystemsUM/merlinv4_paper): genome-scale metabolic model of Toxoplasma gondii ME49
File Tgondii.xml in the GitHub repository BioSystemsUM/merlinv4_paper.

The model has 1441 reactions, 1505 metabolites and 708 genes. Metabolites by compartment: inside 1415, outside 90.

Subsystems (reactions, genes):
- Metabolic pathways: 700, 485
- Biosynthesis of secondary metabolites: 230, 223
- Reactions with no subsystem: 195, 268
- Transporters pathway: 138, 24
- Spontaneous: 127, 2
- Microbial metabolism in diverse environments: 120, 118
- Drains pathway: 90, 0
- Biosynthesis of cofactors: 87, 100
- Fatty acid metabolism: 80, 37
- Purine metabolism: 62, 92
- Carbon metabolism: 60, 86
- Pyrimidine metabolism: 60, 32
- Biosynthesis of amino acids: 54, 59
- Metabolism of xenobiotics by cytochrome P450: 52, 5
- Fatty acid biosynthesis: 49, 23
- Glycerophospholipid metabolism: 35, 41
- Cysteine and methionine metabolism: 27, 29
- Fatty acid degradation: 25, 16
- Fatty acid elongation: 25, 12
- Folate biosynthesis: 23, 20
- Drug metabolism - cytochrome P450: 22, 5
- Glycine, serine and threonine metabolism: 22, 24
- Glycolysis / Gluconeogenesis: 21, 32
- Amino sugar and nucleotide sugar metabolism: 20, 13
- Nicotinate and nicotinamide metabolism: 20, 14
- Aminoacyl-tRNA biosynthesis: 20, 42
- 2-Oxocarboxylic acid metabolism: 19, 11
- Valine, leucine and isoleucine degradation: 19, 20
- Steroid hormone biosynthesis: 19, 3
- Alanine, aspartate and glutamate metabolism: 18, 21
- Arginine and proline metabolism: 18, 17
- Pentose phosphate pathway: 18, 24
- Pyruvate metabolism: 17, 25
- Inositol phosphate metabolism: 17, 22
- Galactose metabolism: 16, 8
- Arachidonic acid metabolism: 16, 10
- Glycerolipid metabolism: 15, 28
- Methane metabolism: 15, 21
- Carbon fixation in photosynthetic organisms: 15, 23
- Porphyrin and chlorophyll metabolism: 15, 15
- Propanoate metabolism: 14, 20
- Carbon fixation pathways in prokaryotes: 14, 20
- Drug metabolism - other enzymes: 14, 17
- Terpenoid backbone biosynthesis: 14, 14
- alpha-Linolenic acid metabolism: 13, 11
- Glyoxylate and dicarboxylate metabolism: 13, 20
- Fructose and mannose metabolism: 13, 18
- Tryptophan metabolism: 12, 16
- Tyrosine metabolism: 12, 5
- Starch and sucrose metabolism: 12, 12
- Betalain biosynthesis: 12, 0
- Sphingolipid metabolism: 12, 11
- Citrate cycle (TCA cycle): 12, 16
- Glutathione metabolism: 12, 16
- beta-Alanine metabolism: 11, 12
- Biosynthesis of unsaturated fatty acids: 10, 12
- Pantothenate and CoA biosynthesis: 10, 10
- Isoquinoline alkaloid biosynthesis: 9, 4
- Selenocompound metabolism: 9, 7
- Lysine degradation: 9, 15
- O-Antigen nucleotide sugar biosynthesis: 8, 7
- Ubiquinone and other terpenoid-quinone biosynthesis: 8, 8
- Phenazine biosynthesis: 8, 0
- Biotin metabolism: 8, 5
- Lipoic acid metabolism: 8, 4
- Indole alkaloid biosynthesis: 8, 1
- Ascorbate and aldarate metabolism: 8, 5
- Retinol metabolism: 8, 3
- Cyanoamino acid metabolism: 7, 8
- Pentose and glucuronate interconversions: 7, 6
- Phenylalanine, tyrosine and tryptophan biosynthesis: 7, 10
- Histidine metabolism: 7, 8
- Arginine biosynthesis: 7, 12
- Butanoate metabolism: 7, 10
- Lysine biosynthesis: 7, 5
- Benzoate degradation: 7, 6
- Ether lipid metabolism: 7, 5
- Vitamin B6 metabolism: 7, 6
- Aminobenzoate degradation: 6, 10
- Chloroalkane and chloroalkene degradation: 6, 3
- Valine, leucine and isoleucine biosynthesis: 6, 2
- Thiamine metabolism: 6, 24
- Nitrogen metabolism: 6, 6
- Sulfur metabolism: 6, 7
- Phenylalanine metabolism: 6, 10
- Limonene and pinene degradation: 5, 4
- One carbon pool by folate: 5, 5
- Monobactam biosynthesis: 5, 4
- Riboflavin metabolism: 4, 8
- D-Glutamine and D-glutamate metabolism: 4, 7
- Geraniol degradation: 4, 4
- Chlorocyclohexane and chlorobenzene degradation: 3, 0
- Glucosinolate biosynthesis: 3, 1
- N-Glycan biosynthesis: 3, 3
- Tropane, piperidine and pyridine alkaloid biosynthesis: 3, 5
- Streptomycin biosynthesis: 3, 3
- Taurine and hypotaurine metabolism: 3, 5
- Degradation of aromatic compounds: 3, 2
- Biosynthesis of 12-, 14- and 16-membered macrolides: 3, 3
- Phosphonate and phosphinate metabolism: 3, 2
- Caprolactam degradation: 3, 2
- Linoleic acid metabolism: 3, 5
- Caffeine metabolism: 3, 1
- Carbapenem biosynthesis: 2, 2
- Phenylpropanoid biosynthesis: 2, 0
- Naphthalene degradation: 2, 1
- Brassinosteroid biosynthesis: 2, 1
- Biosynthesis of various secondary metabolites - part 1: 2, 1
- Non enzymatic: 2, 1
- Synthesis and degradation of ketone bodies: 2, 3
- Aflatoxin biosynthesis: 1, 2
- Novobiocin biosynthesis: 1, 3
- Biosynthesis of type II polyketide products: 1, 0
- Neomycin, kanamycin and gentamicin biosynthesis: 1, 1
- Insect hormone biosynthesis: 1, 2
- Monoterpenoid biosynthesis: 1, 0
- C5-Branched dibasic acid metabolism: 1, 2
- Ethylbenzene degradation: 1, 1
- Biosynthesis of various secondary metabolites - part 2: 1, 0
- Steroid degradation: 1, 0
- Toluene degradation: 1, 1
- Penicillin and cephalosporin biosynthesis: 1, 1
- Biosynthesis of ansamycins: 1, 2
- Atrazine degradation: 1, 0
- Nitrotoluene degradation: 1, 0